Zeatin biosynthesis in Mycobacterium paratuberculosis (strain ATCC BAA-968 / K-10)
Subsystem of Path2Models BMID000000141884, a genome-scale metabolic model of Mycobacterium paratuberculosis (strain ATCC BAA-968 / K-10). It holds 1 reaction and 1 gene.
The model assigns no subsystems; reactions are grouped by the KEGG pathway of their KEGG reaction, so a group may be only a fragment of its pathway. Arrows are two-way because the pipeline did not curate directions.

reaction | equation | compartment | EC | gene rule | PMID
MNXR59223_i: delta2-isopentenyl-diphosphate:tRNA isopentenyltransferase | Dimethylallyl diphosphate + polynucleotide <=> diphosphate(3-) + tRNA containing 6-isopentenyladenosine | intracellular | 2.5.1.75, 2.5.1.8 | MAP2841c | -